SRR22360842_bin.8 (ParkinsonLab/Chicken_microbiome): formaldehyde assimilation II (assimilatory RuMP Cycle)
Organism: an organism or community that the file does not name
5 reactions and 1 gene.

1. D-fructose-1,6-bisphosphate D-glyceraldehyde-3-phosphate-lyase (glycerone-phosphate-forming), EC 4.1.2.13, 4.1.2.7
   D-fructose-1,6-bisphosphate <-> Glycerone-phosphate + Glyceraldehyde3-phosphate  (cytosol)
   Genes: k141_60213_1946_1089

2. Sedoheptulose 1,7-bisphosphate D-glyceraldehyde-3-phosphate-lyase, EC 4.1.2.13, 4.1.2.7
   Sedoheptulose 1,7-bisphosphate <-> Glycerone-phosphate + D-Erythrose4-phosphate  (cytosol)
   Genes: k141_60213_1946_1089

3. D-Fructose 1-phosphate D-glyceraldehyde-3-phosphate-lyase, EC 4.1.2.13, 4.1.2.7
   D-fructose-1-phosphate <-> Glycerone-phosphate + D-Glyceraldehyde  (cytosol)
   Genes: k141_60213_1946_1089

4. beta-D-fructose-1,6-bisphosphate D-glyceraldehyde-3-phosphate-lyase (glycerone-phosphate-forming), EC 4.1.2.13, 4.1.2.7
   1,6-di-O-phosphonato-beta-D-fructofuranose <-> Glycerone-phosphate + Glyceraldehyde3-phosphate  (cytosol)
   Genes: k141_60213_1946_1089

5. ATP:D-tagatose-6-phosphate 1-phosphotransferase, EC 2.7.1.56
   ATP + D-Tagatose 6-phosphate -> H+ + ADP + D-Tagatose 1,6-biphosphate  (cytosol)